Galactose metabolism in Ligilactobacillus saerimneri DSM 16049
Subsystem of Lactobacillus saerimneri DSM 16049 (Tjmoutinho/Lactobacillus), a genome-scale metabolic model of Ligilactobacillus saerimneri DSM 16049. It holds 5 reactions and 6 genes.
The model file names no subsystems; reactions are grouped by the subsystem or pathway that their identifiers have in BiGG, VMH, KEGG or MetaCyc, so a group may be only a fragment of its pathway.

1. UTP:D-Tagatose 6-phosphate 1-phosphotransferase, EC 2.7.1.11
   UTP + D-Tagatose 6-phosphate ⇌ UDP + H+ + D-Tagatose 1,6-biphosphate  (cytosol)
   Genes: 1122153_._4_._peg_._177 or 1122153_._4_._peg_._427

2. CTP:D-Tagatose 6-phosphate 1-phosphotransferase, EC 2.7.1.11
   CTP + D-Tagatose 6-phosphate ⇌ H+ + CDP + D-Tagatose 1,6-biphosphate  (cytosol)
   Genes: 1122153_._4_._peg_._177 or 1122153_._4_._peg_._427

3. ATP:D-tagatose-6-phosphate 1-phosphotransferase, EC 2.7.1.11, 2.7.1.144, 2.7.1.56
   ATP + D-Tagatose 6-phosphate ⇌ ADP + H+ + D-Tagatose 1,6-biphosphate  (cytosol)
   Genes: 1122153_._4_._peg_._575 or 1122153_._4_._peg_._1116 or (1122153_._4_._peg_._177 or 1122153_._4_._peg_._427)

4. ITP:D-Tagatose 6-phosphate 1-phosphotransferase, EC 2.7.1.11
   ITP + D-Tagatose 6-phosphate ⇌ H+ + IDP + D-Tagatose 1,6-biphosphate  (cytosol)
   Genes: 1122153_._4_._peg_._177 or 1122153_._4_._peg_._427

5. UDPglucose 4-epimerase, EC 5.1.3.2
   UDP-glucose ⇌ UDP-galactose  (cytosol)
   Genes: 1122153_._4_._peg_._1236 or 1122153_._4_._peg_._796